Pathway: Biosynthesis of nucleotide sugars - Oncorhynchus keta (chum salmon)
KEGG pathway oke01250
Organism: Oncorhynchus keta (chum salmon) (Eukaryotes > Animals > Fishes > other Teleostei)
Genes are placed on KEGG's reference pathway by orthology. The organism may not use every step.
Class: Pathway map

[CMP-Neu5Ac/Neu5Gc biosynthesis, animals, UDP-GlcNAc => CMP-Neu5Ac => CMP-Neu5Gc (module M00955, complete in this genome)]
1. UDP-N-acetyl-alpha-D-glucosamine => N-Acetyl-D-mannosamine. UDP-N-acetyl-alpha-D-glucosamine + H2O <=> N-Acetyl-D-mannosamine + UDP (R00414, EC 3.2.1.183). Catalysed by bifunctional UDP-N-acetylglucosamine 2-epimerase / N-acetylmannosamine kinase: 118361856, 118395465.
2. N-Acetyl-D-mannosamine => N-Acetyl-D-mannosamine 6-phosphate. ATP + N-Acetyl-D-mannosamine <=> ADP + N-Acetyl-D-mannosamine 6-phosphate (R02705, EC 2.7.1.60). Catalysed by bifunctional UDP-N-acetylglucosamine 2-epimerase / N-acetylmannosamine kinase: 118361856, 118395465.
3. N-Acetyl-D-mannosamine 6-phosphate => N-Acetylneuraminate 9-phosphate. N-Acetylneuraminate 9-phosphate + Orthophosphate <=> N-Acetyl-D-mannosamine 6-phosphate + Phosphoenolpyruvate + H2O (R04435, EC 2.5.1.56, 2.5.1.57). Catalysed by sialic acid synthase: 118362993, 118362994, 118395463.
4. N-Acetylneuraminate 9-phosphate => N-Acetylneuraminate. N-Acetylneuraminate 9-phosphate + H2O <=> N-Acetylneuraminate + Orthophosphate (R01805, EC 3.1.3.29). Catalysed by N-acylneuraminate-9-phosphatase: nanp (118401788).
5. N-Acetylneuraminate <=> CMP-N-acetylneuraminate. CTP + N-Acetylneuraminate <=> Diphosphate + CMP-N-acetylneuraminate (R01117, EC 2.7.7.43). Catalysed by N-acylneuraminate/3-deoxy-D-glycero-D-galacto-nononate cytidylyltransferase: 118362102, 118377932, 118377933, 118377934.
6. CMP-N-acetylneuraminate <=> CMP-N-glycoloylneuraminate. CMP-N-acetylneuraminate + 2 Ferrocytochrome b5 + Oxygen + 2 H+ <=> CMP-N-glycoloylneuraminate + 2 Ferricytochrome b5 + H2O (R01115, EC 1.14.18.2). Catalysed by CMP-N-acetylneuraminate monooxygenase: 118370425.

[UDP-GlcNAc biosynthesis, eukaryotes, Fru-6P => UDP-GlcNAc (module M00892, complete in this genome)]
1. D-Fructose 6-phosphate => D-Glucosamine 6-phosphate. L-Glutamine + D-Fructose 6-phosphate <=> L-Glutamate + D-Glucosamine 6-phosphate (R00768, EC 2.6.1.16). Catalysed by glutamine---fructose-6-phosphate transaminase (isomerizing): 118358330, 118374580, 118375921, 118384926, 118393195.
2. D-Glucosamine 6-phosphate => N-Acetyl-D-glucosamine 6-phosphate. Acetyl-CoA + D-Glucosamine 6-phosphate <=> CoA + N-Acetyl-D-glucosamine 6-phosphate (R02058, EC 2.3.1.4). Catalysed by glucosamine-phosphate N-acetyltransferase: gnpnat1 (118368572).
3. N-Acetyl-D-glucosamine 6-phosphate <=> N-Acetyl-alpha-D-glucosamine 1-phosphate (R08193, EC 5.4.2.3). Catalysed by phosphoacetylglucosamine mutase: pgm3 (118386991).
4. N-Acetyl-alpha-D-glucosamine 1-phosphate => UDP-N-acetyl-alpha-D-glucosamine. UTP + N-Acetyl-alpha-D-glucosamine 1-phosphate <=> Diphosphate + UDP-N-acetyl-alpha-D-glucosamine (R00416, EC 2.7.7.23). Catalysed by UDP-N-acetylglucosamine/UDP-N-acetylgalactosamine diphosphorylase: 118359013, uap1l1 (118387337), 118392865.

[UDP-Glc biosynthesis, Glc => UDP-Glc (module M00549, complete in this genome)]
1. alpha-D-Glucose => alpha-D-Glucose 6-phosphate. ATP + alpha-D-Glucose <=> ADP + alpha-D-Glucose 6-phosphate (R01786, EC 2.7.1.1, 2.7.1.2). Catalysed by hexokinase: 118364879, 118389288, 118391125, 118393388, hk1 (118398136), hkdc1 (118398146), 118402739; glucokinase: 118373264, 118393457.
2. alpha-D-Glucose 6-phosphate => D-Glucose 1-phosphate. D-Glucose 1-phosphate <=> alpha-D-Glucose 6-phosphate (R00959, EC 5.4.2.2). Catalysed by phosphoglucomutase: 118358860, 118393744, 118401713; phosphoglucomutase / phosphopentomutase: pgm2 (127917093).
3. D-Glucose 1-phosphate => UDP-glucose. UTP + D-Glucose 1-phosphate <=> Diphosphate + UDP-glucose (R00289, EC 2.7.7.9). Catalysed by UTP--glucose-1-phosphate uridylyltransferase: 118365003, 118389169, 127923344.

[GDP-Man biosynthesis, Man => GDP-Man (module M01015, complete in this genome)]
1. D-Mannose => D-Mannose 6-phosphate. ATP + D-Mannose <=> ADP + D-Mannose 6-phosphate (R01326, EC 2.7.1.1). Catalysed by hexokinase: 118364879, 118389288, 118391125, 118393388, hk1, hkdc1, 118402739.
2. D-Mannose 6-phosphate <=> D-Mannose 1-phosphate (R01818, EC 5.4.2.8). Catalysed by phosphomannomutase: 118365457, 118384591, pmm2 (127927090).
3. D-Mannose 1-phosphate => GDP-mannose. GTP + D-Mannose 1-phosphate <=> Diphosphate + GDP-mannose (R00885, EC 2.7.7.13). Catalysed by mannose-1-phosphate guanylyltransferase: 118367148, gmppb (118374420), 118385959.

[UDP-Gal biosynthesis, Gal => UDP-Gal (module M00554, complete in this genome)]
1. alpha-D-Galactose => alpha-D-Galactose 1-phosphate. ATP + alpha-D-Galactose <=> ADP + alpha-D-Galactose 1-phosphate (R01092, EC 2.7.1.6). Catalysed by galactokinase: galk1 (118377224).
2. alpha-D-Galactose 1-phosphate => UDP-alpha-D-galactose. UDP-glucose + alpha-D-Galactose 1-phosphate <=> D-Glucose 1-phosphate + UDP-alpha-D-galactose (R00955, EC 2.7.7.12). Catalysed by UDPglucose--hexose-1-phosphate uridylyltransferase: galt (127929242).

[GDP-L-Fuc biosynthesis, GDP-Man => GDP-L-Fuc (module M01016, complete in this genome)]
1. GDP-mannose => GDP-4-dehydro-6-deoxy-D-mannose. GDP-mannose <=> GDP-4-dehydro-6-deoxy-D-mannose + H2O (R00888, EC 4.2.1.47). Catalysed by GDPmannose 4,6-dehydratase: gmds (118385841).
2. GDP-4-dehydro-6-deoxy-D-mannose => GDP-L-fucose. GDP-L-fucose + NADP+ <=> GDP-4-dehydro-6-deoxy-D-mannose + NADPH + H+ (R05692, EC 1.1.1.271). Catalysed by GDP-L-fucose synthase: 118358817, 118378075, 118378835, 118393374.

[GDP-L-Fuc biosynthesis, L-Fuc => GDP-L-Fuc (module M01001, complete in this genome)]
1. L-Fucose => L-Fucose 1-phosphate. ATP + L-Fucose <=> ADP + L-Fucose 1-phosphate (R03161, EC 2.7.1.52). Catalysed by fucokinase: 118396293.
2. L-Fucose 1-phosphate => GDP-L-fucose. GTP + L-Fucose 1-phosphate <=> Diphosphate + GDP-L-fucose (R01951, EC 2.7.7.30). Catalysed by fucose-1-phosphate guanylyltransferase: fpgt (118387307).

[UDP-Xyl/L-Ara biosynthesis, UDP-Glc => UDP-Xyl => UDP-L-Ala (module M00997, partly present)]
1. UDP-glucose => UDP-glucuronate. UDP-glucose + H2O + 2 NAD+ <=> UDP-glucuronate + 2 NADH + 2 H+ (R00286, EC 1.1.1.22). Catalysed by UDPglucose 6-dehydrogenase: 118385010, 118390478, ugdh (127924723).
2. UDP-glucuronate => UDP-D-xylose. UDP-glucuronate <=> UDP-D-xylose + CO2 (R01384, EC 4.1.1.35). Catalysed by UDP-glucuronate decarboxylase: uxs1 (118366595).
3. UDP-D-xylose <=> UDP-L-arabinose. Reaction R01473. No gene is listed for this step.

[UDP-GlcA biosynthesis, myo-inositol => GlcA => UDP-GlcA (module M00994, partly present)]
1. myo-Inositol => D-Glucuronate. myo-Inositol + Oxygen <=> D-Glucuronate + H2O (R01184, EC 1.13.99.1). Catalysed by inositol oxygenase: miox (118396773).
2. D-Glucuronate => D-Glucuronate 1-phosphate. ATP + D-Glucuronate <=> ADP + D-Glucuronate 1-phosphate (R01476, EC 2.7.1.43). Catalysed by glucuronokinase: gkup (118380272), 118396835.
3. D-Glucuronate 1-phosphate => UDP-glucuronate. Reaction R01381. No gene is listed for this step.

[Further reactions]
  dTDP-glucose => dTDP-4-oxo-6-deoxy-D-glucose. dTDP-glucose <=> dTDP-4-oxo-6-deoxy-D-glucose + H2O (R06513, EC 4.2.1.46). Catalysed by dTDP-glucose 4,6-dehydratase: 118363887, 118372386.
  D-Fructose 6-phosphate <=> D-Mannose 6-phosphate. D-Mannose 6-phosphate <=> D-Fructose 6-phosphate (R00772, EC 5.3.1.8). Catalysed by mannose-6-phosphate isomerase: mpi (118396385).
  N-Acetyl-alpha-D-galactosamine 1-phosphate => UDP-N-acetyl-D-galactosamine. UTP + N-Acetyl-alpha-D-galactosamine 1-phosphate <=> Diphosphate + UDP-N-acetyl-D-galactosamine (R10183, EC 2.7.7.83). Catalysed by UDP-N-acetylglucosamine/UDP-N-acetylgalactosamine diphosphorylase: 118359013, uap1l1, 118392865.
  D-Mannose 6-phosphate => 3-Deoxy-D-glycero-D-galacto-non-2-ulopyranosonate 9-phosphate. Phosphoenolpyruvate + D-Mannose 6-phosphate + H2O <=> 3-Deoxy-D-glycero-D-galacto-non-2-ulopyranosonate 9-phosphate + Orthophosphate (R11439, EC 2.5.1.132). Catalysed by sialic acid synthase: 118362993, 118362994, 118395463.
  3-Deoxy-D-glycero-D-galacto-non-2-ulopyranosonate => CMP-3-deoxy-D-glycero-D-galacto-non-2-ulopyranosonate. CTP + 3-Deoxy-D-glycero-D-galacto-non-2-ulopyranosonate <=> Diphosphate + CMP-3-deoxy-D-glycero-D-galacto-non-2-ulopyranosonate (R11441, EC 2.7.7.92). Catalysed by N-acylneuraminate/3-deoxy-D-glycero-D-galacto-nononate cytidylyltransferase: 118362102, 118377932, 118377933, 118377934.
  N-Acetyl-D-glucosamine => N-Acetyl-D-glucosamine 6-phosphate. ATP + N-Acetyl-D-glucosamine <=> ADP + N-Acetyl-D-glucosamine 6-phosphate (R01201, EC 2.7.1.59). Catalysed by N-acetylglucosamine kinase: nagk (118374960).
  UDP-glucose <=> UDP-alpha-D-galactose (R00291, EC 5.1.3.2). Catalysed by UDP-glucose 4-epimerase: 118362372, 118368420.
  alpha-D-Glucose 6-phosphate <=> D-Fructose 6-phosphate (R13199, EC 5.3.1.9). Catalysed by glucose-6-phosphate isomerase: 118360722, 118381004, gpia (118395930).
  D-Fructose => D-Fructose 6-phosphate. ATP + D-Fructose <=> ADP + D-Fructose 6-phosphate (R00760, EC 2.7.1.1). Catalysed by hexokinase: 118364879, 118389288, 118391125, 118393388, hk1, hkdc1, 118402739.
  D-Glucosamine => D-Glucosamine 6-phosphate. ATP + D-Glucosamine <=> ADP + D-Glucosamine 6-phosphate (R01961, EC 2.7.1.1). Catalysed by hexokinase: 118364879, 118389288, 118391125, 118393388, hk1, hkdc1, 118402739.
  N-Acetyl-D-galactosamine => N-Acetyl-alpha-D-galactosamine 1-phosphate. N-Acetyl-D-galactosamine + ATP <=> N-Acetyl-alpha-D-galactosamine 1-phosphate + ADP (R08967, EC 2.7.1.157). Catalysed by N-acetylgalactosamine kinase: galk2 (118396081).

[Modules complete in this genome]
  UDP-Glc biosynthesis, Glc => UDP-Glc (M00549)
  UDP-Gal biosynthesis, Gal => UDP-Gal (M00554)
  UDP-GlcNAc biosynthesis, eukaryotes, Fru-6P => UDP-GlcNAc (M00892)
  CMP-Neu5Ac/Neu5Gc biosynthesis, animals, UDP-GlcNAc => CMP-Neu5Ac => CMP-Neu5Gc (M00955)
  GDP-L-Fuc biosynthesis, GDP-Man => GDP-L-Fuc (M01016)
  UDP-GlcNAc biosynthesis, GlcNAc => UDP-GlcNAc (M01003)
  GDP-Man biosynthesis, Man => GDP-Man (M01015)
  GDP-L-Fuc biosynthesis, L-Fuc => GDP-L-Fuc (M01001)
  GDP-Man biosynthesis, Fru-6P => GDP-Man (M01000)
